Retinol metabolism in an organism or community that the file does not name
Subsystem of Generated by getModelFromHomology using iCre (pramotec/GSMN_chlamy), a genome-scale metabolic model of an organism or community that the file does not name. It holds 16 reactions and 64 genes.

1. beta-carotene 15,15'-monooxygenase (CAROMO), EC 1.13.11.63, 1.14.99.36
   beta-Carotene + O2 -> 2 all-trans-Retinal  (chloroplast)
   Genes: g12507.t1 or g12808.t1 or g13914.t1 or g15333.t1 or g17832.t1 or g18630.t1
   Note: Included by getModelFromHomology

2. bathorhodopsin isomerase (spontaneous) (BATHORHODOPSINI)
   Bathorhodopsin -> Lumirhodopsin  (eyespot)
   Genes: g11278.t1 or g10409.t1 or g4829.t1 or g1406.t1 or g15610.t1 or g16393.t1 or g2784.t1 or g3911.t1 or g8490.t1 or g15610.t1 or g16393.t1 or g2784.t1 or g3911.t1 or g8490.t1 or g10409.t1 or g4829.t1 or g10255.t1 or g10922.t1 or g11149.t1 or g12210.t1 or g1306.t1 or g13556.t1 or g1406.t1 or g14500.t1 or g1486.t1 or g1505.t1 or g1542.t1 or g1558.t1 or g15610.t1 or g15833.t1 or g1601.t1 or g16393.t1 or g1661.t1 or g17378.t1 or g2432.t1 or g2687.t1 or g2784.t1 or g2922.t1 or g3825.t1 or g3843.t1 or g3911.t1 or g4060.t1 or g5012.t1 or g5751.t1 or g5950.t1 or g5953.t1 or g5969.t1 or g6445.t1 or g6844.t1 or g7183.t1 or g7693.t1 or g7909.t1 or g8839.t1 or g9078.t1 or g9089.t1 or g9218.t1 or g9252.t1 or g9360.t1 or g941.t1 or g9961.t1
   Note: Included by getModelFromHomology

3. lumirhodopsin isomerase (spontaneous) (LUMIRHODOPSINI)
   Lumirhodopsin -> Metarhodopsin  (eyespot)
   Genes: g11278.t1 or g10409.t1 or g4829.t1 or g1406.t1 or g15610.t1 or g16393.t1 or g2784.t1 or g3911.t1 or g8490.t1 or g15610.t1 or g16393.t1 or g2784.t1 or g3911.t1 or g8490.t1 or g10409.t1 or g4829.t1 or g10255.t1 or g10922.t1 or g11149.t1 or g12210.t1 or g1306.t1 or g13556.t1 or g1406.t1 or g14500.t1 or g1486.t1 or g1505.t1 or g1542.t1 or g1558.t1 or g15610.t1 or g15833.t1 or g1601.t1 or g16393.t1 or g1661.t1 or g17378.t1 or g2432.t1 or g2687.t1 or g2784.t1 or g2922.t1 or g3825.t1 or g3843.t1 or g3911.t1 or g4060.t1 or g5012.t1 or g5751.t1 or g5950.t1 or g5953.t1 or g5969.t1 or g6445.t1 or g6844.t1 or g7183.t1 or g7693.t1 or g7909.t1 or g8839.t1 or g9078.t1 or g9089.t1 or g9218.t1 or g9252.t1 or g9360.t1 or g941.t1 or g9961.t1
   Note: Included by getModelFromHomology

4. metarhodopsin hydrolase (spontaneous) (METARHODOPSINH)
   H2O + Metarhodopsin -> 2 H+ + all-trans-Retinal  (eyespot)
   Genes: g11278.t1 or g10409.t1 or g4829.t1 or g1406.t1 or g15610.t1 or g16393.t1 or g2784.t1 or g3911.t1 or g8490.t1 or g15610.t1 or g16393.t1 or g2784.t1 or g3911.t1 or g8490.t1 or g10409.t1 or g4829.t1 or g10255.t1 or g10922.t1 or g11149.t1 or g12210.t1 or g1306.t1 or g13556.t1 or g1406.t1 or g14500.t1 or g1486.t1 or g1505.t1 or g1542.t1 or g1558.t1 or g15610.t1 or g15833.t1 or g1601.t1 or g16393.t1 or g1661.t1 or g17378.t1 or g2432.t1 or g2687.t1 or g2784.t1 or g2922.t1 or g3825.t1 or g3843.t1 or g3911.t1 or g4060.t1 or g5012.t1 or g5751.t1 or g5950.t1 or g5953.t1 or g5969.t1 or g6445.t1 or g6844.t1 or g7183.t1 or g7693.t1 or g7909.t1 or g8839.t1 or g9078.t1 or g9089.t1 or g9218.t1 or g9252.t1 or g9360.t1 or g941.t1 or g9961.t1
   Note: Included by getModelFromHomology

5. retinol:NAD oxidoreductase (TRETINOLOR1), EC 1.1.1.1, 1.1.1.105
   H+ + NADH + all-trans-Retinal <-> NAD+ + all-trans-Retinol  (eyespot)
   Note: additional rxns from iCre1355 model

6. acetyl-CoA:retinol O-acyltransferase (RETINOLACACT)
   Acetyl-CoA + all-trans-Retinol -> CoA + all-trans-Retinyl acetate  (eyespot)
   Genes: g15436.t1 or g6288.t1 or g13492.t1 or g1998.t1 or g3627.t1 or g1998.t1 or g3627.t1 or g8257.t1
   Note: Included by getModelFromHomology

7. all-trans-retinyl ester isomerohydrolase (acetate-utilizing) (RETACIH)
   H2O + all-trans-Retinyl acetate -> Acetate + H+ + 11-cis-Retinol  (eyespot)
   Genes: g12507.t1 or g12808.t1 or g13914.t1 or g15333.t1 or g17832.t1 or g18630.t1
   Note: Included by getModelFromHomology

8. 11-cis-retinol:NAD oxidoreductase (CRETINOLOR1), EC 1.1.1.315
   NAD+ + 11-cis-Retinol <-> H+ + NADH + 11-cis-Retinal  (eyespot)
   Note: additional rxns from iCre1355 model

9. 11-cis-retinol: NADP oxidoreductase (CRETINOLOR2), EC 1.1.1.-
   NADP+ + 11-cis-Retinol <-> H+ + NADPH + 11-cis-Retinal  (eyespot)
   Note: additional rxns from iCre1355 model

10. rhodopsin retinyltransferase (spontaneous) (RHODOPSINRT)
   2 H+ + 11-cis-Retinal -> H2O + Rhodopsin  (eyespot)
   Genes: g11278.t1 or g10409.t1 or g4829.t1 or g1406.t1 or g15610.t1 or g16393.t1 or g2784.t1 or g3911.t1 or g8490.t1 or g15610.t1 or g16393.t1 or g2784.t1 or g3911.t1 or g8490.t1 or g10409.t1 or g4829.t1 or g10255.t1 or g10922.t1 or g11149.t1 or g12210.t1 or g1306.t1 or g13556.t1 or g1406.t1 or g14500.t1 or g1486.t1 or g1505.t1 or g1542.t1 or g1558.t1 or g15610.t1 or g15833.t1 or g1601.t1 or g16393.t1 or g1661.t1 or g17378.t1 or g2432.t1 or g2687.t1 or g2784.t1 or g2922.t1 or g3825.t1 or g3843.t1 or g3911.t1 or g4060.t1 or g5012.t1 or g5751.t1 or g5950.t1 or g5953.t1 or g5969.t1 or g6445.t1 or g6844.t1 or g7183.t1 or g7693.t1 or g7909.t1 or g8839.t1 or g9078.t1 or g9089.t1 or g9218.t1 or g9252.t1 or g9360.t1 or g941.t1 or g9961.t1
   Note: Included by getModelFromHomology

11. rhodopsin photoisomerase (spontaneous, light-requiring) (RHODOPSINI)
   1.6 photon (451 to 526 nm, blue/green) + Rhodopsin -> Bathorhodopsin  (eyespot)
   Genes: g11278.t1 or g10409.t1 or g4829.t1 or g1406.t1 or g15610.t1 or g16393.t1 or g2784.t1 or g3911.t1 or g8490.t1 or g15610.t1 or g16393.t1 or g2784.t1 or g3911.t1 or g8490.t1 or g10409.t1 or g4829.t1 or g10255.t1 or g10922.t1 or g11149.t1 or g12210.t1 or g1306.t1 or g13556.t1 or g1406.t1 or g14500.t1 or g1486.t1 or g1505.t1 or g1542.t1 or g1558.t1 or g15610.t1 or g15833.t1 or g1601.t1 or g16393.t1 or g1661.t1 or g17378.t1 or g2432.t1 or g2687.t1 or g2784.t1 or g2922.t1 or g3825.t1 or g3843.t1 or g3911.t1 or g4060.t1 or g5012.t1 or g5751.t1 or g5950.t1 or g5953.t1 or g5969.t1 or g6445.t1 or g6844.t1 or g7183.t1 or g7693.t1 or g7909.t1 or g8839.t1 or g9078.t1 or g9089.t1 or g9218.t1 or g9252.t1 or g9360.t1 or g941.t1 or g9961.t1
   Note: Included by getModelFromHomology

12. palmitoyl-CoA:retinol O-acyltransferase (cis-retinol) (CRETINOLPMTACT), EC 2.3.1.76
   Palmitoyl-CoA (n-C16:0CoA) + 11-cis-Retinol -> CoA + 11-cis-Retinyl palmitate  (eyespot)
   Genes: g15436.t1 or g6288.t1 or g13492.t1 or g1998.t1 or g3627.t1 or g1998.t1 or g3627.t1 or g8257.t1
   Note: Included by getModelFromHomology

13. retinol saturase (RETINOLSAT)
   H+ + NADPH + all-trans-Retinol -> all-trans-13,14-Dihydroretinol + NADP+  (eyespot)
   Genes: g9007.t1 or g9777.t1 or g4441.t1 or g16751.t1 or g9007.t1 or g9777.t1
   Note: Included by getModelFromHomology

14. retinol: NADP oxidoreductase (TRETINOLOR2), EC 1.1.1.-, 1.1.1.300
   H+ + NADPH + all-trans-Retinal <-> NADP+ + all-trans-Retinol  (eyespot)
   Note: additional rxns from iCre1355 model

15. palmitoyl-CoA:retinol O-acyltransferase (trans-retinol) (TRETINOLPMTACT), EC 2.3.1.76
   Palmitoyl-CoA (n-C16:0CoA) + all-trans-Retinol -> CoA + all-trans-Retinyl palmitate  (eyespot)
   Genes: g15436.t1 or g6288.t1 or g13492.t1 or g1998.t1 or g3627.t1 or g1998.t1 or g3627.t1 or g8257.t1
   Note: Included by getModelFromHomology

16. all-trans-retinyl ester isomerohydrolase (palmitate-utilizing) (RETPALMIH)
   H2O + all-trans-Retinyl palmitate -> H+ + Hexadecanoate (n-C16:0) + 11-cis-Retinol  (eyespot)
   Genes: g12507.t1 or g12808.t1 or g13914.t1 or g15333.t1 or g17832.t1 or g18630.t1
   Note: Included by getModelFromHomology

Genes: g11278.t1, g10409.t1, g4829.t1, g1406.t1, g15610.t1, g16393.t1, g2784.t1, g3911.t1, g8490.t1, g10255.t1, g10922.t1, g11149.t1, g12210.t1, g1306.t1, g13556.t1, g14500.t1, g1486.t1, g1505.t1, g1542.t1, g1558.t1, g15833.t1, g1601.t1, g1661.t1, g17378.t1, g2432.t1, g2687.t1, g2922.t1, g3825.t1, g3843.t1, g4060.t1, g5012.t1, g5751.t1, g5950.t1, g5953.t1, g5969.t1, g6445.t1, g6844.t1, g7183.t1, g7693.t1, g7909.t1, g8839.t1, g9078.t1, g9089.t1, g9218.t1, g9252.t1, g9360.t1, g941.t1, g9961.t1, g12507.t1, g12808.t1, g13914.t1, g15333.t1, g17832.t1, g18630.t1, g15436.t1, g6288.t1, g13492.t1, g1998.t1, g3627.t1, g8257.t1, g9007.t1, g9777.t1, g4441.t1, g16751.t1